Pathway: Biosynthesis of amino acids - Leptospira santarosai
KEGG pathway lst01230
Organism: Leptospira santarosai (Prokaryotes > Bacteria > Spirochaetota > Leptospira)
The steps and any description are KEGG's general ones. This genome's genes are matched to them by orthology.
Class: Pathway map

This map presents a modular architecture of the biosynthesis pathways of twenty amino acids, which may be viewed as consisting of the core part and its extensions. The core part is the KEGG module for conversion of three-carbon compounds from glyceraldehyde-3P to pyruvate, together with the pathways around serine and glycine. This KEGG module is the most conserved one in the KEGG MODULE database and is found in almost all the completely sequenced genomes. The extensions are the pathways containing the reaction modules RM001, RM033, RM032, and RM002 for biosynthesis of branched-chain amino acids (left) and basic amino acids (bottom), and the pathways for biosynthesis of histidine and aromatic amino acids (top right). It is interesting to note that the so-called essential amino acids that cannot be synthesized in human and other organisms generally appear in these extensions. Furthermore, the bottom extension of basic amino acids appears to be most divergent containing multiple pathways for lysine biosynthesis and multiple gene sets for arginine biosynthesis.

Valine/isoleucine biosynthesis, pyruvate => valine / 2-oxobutanoate => isoleucine (module M00019, complete in this genome):
1. Pyruvate => (S)-2-Acetolactate. (S)-2-Acetolactate + CO2 <=> 2 Pyruvate (R00226, EC 2.2.1.6). Catalysed by acetolactate synthase I/II/III large subunit: LSS_11695; acetolactate synthase I/III small subunit: LSS_11700.
2. (S)-2-Acetolactate <=> 3-Hydroxy-3-methyl-2-oxobutanoic acid (R05071, EC 1.1.1.86). Catalysed by ketol-acid reductoisomerase: LSS_04396.
3. 3-Hydroxy-3-methyl-2-oxobutanoic acid => (R)-2,3-Dihydroxy-3-methylbutanoate. (R)-2,3-Dihydroxy-3-methylbutanoate + NADP+ <=> 3-Hydroxy-3-methyl-2-oxobutanoic acid + NADPH + H+ (R04440, EC 1.1.1.86). Catalysed by ketol-acid reductoisomerase: LSS_04396.
- Alternative to steps 2-3: (S)-2-Acetolactate => (R)-2,3-Dihydroxy-3-methylbutanoate. (R)-2,3-Dihydroxy-3-methylbutanoate + NADP+ <=> (S)-2-Acetolactate + NADPH + H+ (R04439, EC 1.1.1.86). Catalysed by ketol-acid reductoisomerase: LSS_04396.
4. (R)-2,3-Dihydroxy-3-methylbutanoate => 3-Methyl-2-oxobutanoic acid. (R)-2,3-Dihydroxy-3-methylbutanoate <=> 3-Methyl-2-oxobutanoic acid + H2O (R04441, EC 4.2.1.9). Catalysed by dihydroxy-acid dehydratase: LSS_01887.
5. 3-Methyl-2-oxobutanoic acid <=> L-Valine. L-Valine + 2-Oxoglutarate <=> 3-Methyl-2-oxobutanoic acid + L-Glutamate (R01214, EC 2.6.1.42). Catalysed by branched-chain amino acid aminotransferase: LSS_15386.
6. New starting compound: 2-Oxobutanoate => (S)-2-Aceto-2-hydroxybutanoate. Pyruvate + 2-Oxobutanoate <=> (S)-2-Aceto-2-hydroxybutanoate + CO2 (R08648, EC 2.2.1.6). Catalysed by acetolactate synthase I/II/III large subunit: LSS_11695; acetolactate synthase I/III small subunit: LSS_11700.
7. (S)-2-Aceto-2-hydroxybutanoate <=> (R)-3-Hydroxy-3-methyl-2-oxopentanoate (R05069, EC 1.1.1.86). Catalysed by ketol-acid reductoisomerase: LSS_04396.
8. (R)-3-Hydroxy-3-methyl-2-oxopentanoate => (R)-2,3-Dihydroxy-3-methylpentanoate. (R)-2,3-Dihydroxy-3-methylpentanoate + NADP+ <=> (R)-3-Hydroxy-3-methyl-2-oxopentanoate + NADPH + H+ (R05068, EC 1.1.1.86). Catalysed by ketol-acid reductoisomerase: LSS_04396.
9. (R)-2,3-Dihydroxy-3-methylpentanoate => (S)-3-Methyl-2-oxopentanoic acid. (R)-2,3-Dihydroxy-3-methylpentanoate <=> (S)-3-Methyl-2-oxopentanoic acid + H2O (R05070, EC 4.2.1.9). Catalysed by dihydroxy-acid dehydratase: LSS_01887.
10. (S)-3-Methyl-2-oxopentanoic acid <=> L-Isoleucine. L-Isoleucine + 2-Oxoglutarate <=> (S)-3-Methyl-2-oxopentanoic acid + L-Glutamate (R02199, EC 2.6.1.42). Catalysed by branched-chain amino acid aminotransferase: LSS_15386.

Lysine biosynthesis, DAP aminotransferase pathway, aspartate => lysine (module M00527, complete in this genome):
1. L-Aspartate => 4-Phospho-L-aspartate. ATP + L-Aspartate <=> ADP + 4-Phospho-L-aspartate (R00480, EC 2.7.2.4). Catalysed by aspartate kinase: LSS_17630.
2. 4-Phospho-L-aspartate => L-Aspartate 4-semialdehyde. L-Aspartate 4-semialdehyde + Orthophosphate + NADP+ <=> 4-Phospho-L-aspartate + NADPH + H+ (R02291, EC 1.2.1.11). Catalysed by aspartate-semialdehyde dehydrogenase: LSS_08689.
3. L-Aspartate 4-semialdehyde => (2S,4S)-4-Hydroxy-2,3,4,5-tetrahydrodipicolinate. L-Aspartate 4-semialdehyde + Pyruvate <=> (2S,4S)-4-Hydroxy-2,3,4,5-tetrahydrodipicolinate + H2O (R10147, EC 4.3.3.7). Catalysed by 4-hydroxy-tetrahydrodipicolinate synthase: LSS_13999.
4. (2S,4S)-4-Hydroxy-2,3,4,5-tetrahydrodipicolinate => 2,3,4,5-Tetrahydrodipicolinate. 2,3,4,5-Tetrahydrodipicolinate + NAD+ + H2O <=> (2S,4S)-4-Hydroxy-2,3,4,5-tetrahydrodipicolinate + NADH + H+ (R04198, EC 1.17.1.8). Catalysed by 4-hydroxy-tetrahydrodipicolinate reductase: LSS_14004. Alternatively: 2,3,4,5-Tetrahydrodipicolinate + NADP+ + H2O <=> (2S,4S)-4-Hydroxy-2,3,4,5-tetrahydrodipicolinate + NADPH + H+ (R04199, EC 1.17.1.8). Catalysed by 4-hydroxy-tetrahydrodipicolinate reductase: LSS_14004.
5. 2,3,4,5-Tetrahydrodipicolinate => LL-2,6-Diaminoheptanedioate. LL-2,6-Diaminoheptanedioate + 2-Oxoglutarate <=> 2,3,4,5-Tetrahydrodipicolinate + L-Glutamate + H2O (R07613, EC 2.6.1.83). Catalysed by LL-diaminopimelate aminotransferase: LSS_16046.
6. LL-2,6-Diaminoheptanedioate <=> meso-2,6-Diaminoheptanedioate (R02735, EC 5.1.1.7). Catalysed by diaminopimelate epimerase: LSS_14511.
7. meso-2,6-Diaminoheptanedioate => L-Lysine. meso-2,6-Diaminoheptanedioate <=> L-Lysine + CO2 (R00451, EC 4.1.1.20). Catalysed by diaminopimelate decarboxylase: LSS_10508.

Tryptophan biosynthesis, chorismate => tryptophan (module M00023, complete in this genome):
1. Chorismate => Anthranilate. Chorismate + Ammonia <=> Anthranilate + Pyruvate + H2O (R00985, EC 4.1.3.27). Catalysed by anthranilate synthase component I: LSS_05081; anthranilate synthase component II: LSS_05086. Alternatively: Chorismate + L-Glutamine <=> Anthranilate + Pyruvate + L-Glutamate (R00986, EC 4.1.3.27). Catalysed by anthranilate synthase component I: LSS_05081; anthranilate synthase component II: LSS_05086.
2. Anthranilate => N-(5-Phospho-D-ribosyl)anthranilate. N-(5-Phospho-D-ribosyl)anthranilate + Diphosphate <=> Anthranilate + 5-Phospho-alpha-D-ribose 1-diphosphate (R01073, EC 2.4.2.18). Catalysed by anthranilate phosphoribosyltransferase: LSS_13804.
3. N-(5-Phospho-D-ribosyl)anthranilate <=> 1-(2-Carboxyphenylamino)-1-deoxy-D-ribulose 5-phosphate (R03509, EC 5.3.1.24). Catalysed by phosphoribosylanthranilate isomerase: LSS_09524.
4. 1-(2-Carboxyphenylamino)-1-deoxy-D-ribulose 5-phosphate => Indoleglycerol phosphate. 1-(2-Carboxyphenylamino)-1-deoxy-D-ribulose 5-phosphate <=> Indoleglycerol phosphate + CO2 + H2O (R03508, EC 4.1.1.48). Catalysed by indole-3-glycerol phosphate synthase: LSS_02207.
5. Indoleglycerol phosphate => L-Tryptophan. L-Serine + Indoleglycerol phosphate <=> L-Tryptophan + D-Glyceraldehyde 3-phosphate + H2O (R02722, EC 4.2.1.20). Catalysed by tryptophan synthase alpha chain: LSS_14089; tryptophan synthase beta chain: LSS_14084.

Threonine biosynthesis, aspartate => homoserine => threonine (module M00018, complete in this genome):
1. L-Aspartate => 4-Phospho-L-aspartate. Reaction R00480 (LSS_17630), as in step 1 of module M00527.
2. 4-Phospho-L-aspartate => L-Aspartate 4-semialdehyde. Reaction R02291 (LSS_08689), as in step 2 of module M00527.
3. L-Aspartate 4-semialdehyde => L-Homoserine. L-Homoserine + NAD+ <=> L-Aspartate 4-semialdehyde + NADH + H+ (R01773, EC 1.1.1.3). Catalysed by homoserine dehydrogenase: LSS_05121. Alternatively: L-Homoserine + NADP+ <=> L-Aspartate 4-semialdehyde + NADPH + H+ (R01775, EC 1.1.1.3). Catalysed by homoserine dehydrogenase: LSS_05121.
4. L-Homoserine => O-Phospho-L-homoserine. ATP + L-Homoserine <=> ADP + O-Phospho-L-homoserine (R01771, EC 2.7.1.39). Catalysed by homoserine kinase: LSS_09459.
5. O-Phospho-L-homoserine => L-Threonine. O-Phospho-L-homoserine + H2O <=> L-Threonine + Orthophosphate (R01466, EC 4.2.3.1). Catalysed by threonine synthase: LSS_00420.

Ornithine biosynthesis, glutamate => ornithine (module M00028, complete in this genome):
1. L-Glutamate => N-Acetyl-L-glutamate. Acetyl-CoA + L-Glutamate <=> CoA + N-Acetyl-L-glutamate (R00259, EC 2.3.1.1). Catalysed by glutamate N-acetyltransferase / amino-acid N-acetyltransferase: LSS_04786.
2. N-Acetyl-L-glutamate => N-Acetyl-L-glutamate 5-phosphate. ATP + N-Acetyl-L-glutamate <=> ADP + N-Acetyl-L-glutamate 5-phosphate (R02649, EC 2.7.2.8). Catalysed by acetylglutamate kinase: LSS_01577, LSS_07609.
3. N-Acetyl-L-glutamate 5-phosphate => N-Acetyl-L-glutamate 5-semialdehyde. N-Acetyl-L-glutamate 5-semialdehyde + Orthophosphate + NADP+ <=> N-Acetyl-L-glutamate 5-phosphate + NADPH + H+ (R03443, EC 1.2.1.38). Catalysed by N-acetyl-gamma-glutamyl-phosphate reductase: LSS_13414.
4. N-Acetyl-L-glutamate 5-semialdehyde => N-Acetylornithine. N-Acetylornithine + 2-Oxoglutarate <=> N-Acetyl-L-glutamate 5-semialdehyde + L-Glutamate (R02283, EC 2.6.1.11). Catalysed by acetylornithine/N-succinyldiaminopimelate aminotransferase: LSS_09544.
5. N-Acetylornithine => L-Ornithine. N-Acetylornithine + L-Glutamate <=> L-Ornithine + N-Acetyl-L-glutamate (R02282, EC 2.3.1.35). Catalysed by glutamate N-acetyltransferase / amino-acid N-acetyltransferase: LSS_04786.

Pentose phosphate pathway, non-oxidative phase, fructose-6P => ribose-5P (module M00007, complete in this genome):
1. D-Fructose 6-phosphate + D-Glyceraldehyde 3-phosphate <=> D-Erythrose 4-phosphate + D-Xylulose 5-phosphate (R01067, EC 2.2.1.1). Catalysed by transketolase: LSS_00555, LSS_18973.
2. D-Erythrose 4-phosphate + D-Fructose 6-phosphate <=> Sedoheptulose 7-phosphate + D-Glyceraldehyde 3-phosphate. Sedoheptulose 7-phosphate + D-Glyceraldehyde 3-phosphate <=> D-Erythrose 4-phosphate + D-Fructose 6-phosphate (R08575, EC 2.2.1.2). Catalysed by transaldolase: LSS_12659.
3. Sedoheptulose 7-phosphate + D-Glyceraldehyde 3-phosphate <=> D-Ribose 5-phosphate + D-Xylulose 5-phosphate (R01641, EC 2.2.1.1). Catalysed by transketolase: LSS_00555, LSS_18973.
4. D-Xylulose 5-phosphate <=> D-Ribulose 5-phosphate. D-Ribulose 5-phosphate <=> D-Xylulose 5-phosphate (R01529, EC 5.1.3.1). Catalysed by ribulose-phosphate 3-epimerase: LSS_10923.
5. D-Ribulose 5-phosphate <=> D-Ribose 5-phosphate. D-Ribose 5-phosphate <=> D-Ribulose 5-phosphate (R01056, EC 5.3.1.6). Catalysed by ribose 5-phosphate isomerase B: LSS_07744.

Isoleucine biosynthesis, pyruvate => 2-oxobutanoate (module M00535, complete in this genome):
1. Pyruvate => (R)-2-Methylmalate. Acetyl-CoA + Pyruvate + H2O <=> (R)-2-Methylmalate + CoA (R07399, EC 2.3.3.21). Catalysed by (R)-citramalate synthase: LSS_16681.
2. (R)-2-Methylmalate => 2-Methylmaleate. (R)-2-Methylmalate <=> 2-Methylmaleate + H2O (R03896, EC 4.2.1.35). Catalysed by 3-isopropylmalate/(R)-2-methylmalate dehydratase large subunit: LSS_09274; 3-isopropylmalate/(R)-2-methylmalate dehydratase small subunit: leuD (LSS_09279).
3. 2-Methylmaleate => D-erythro-3-Methylmalate. 2-Methylmaleate + H2O <=> D-erythro-3-Methylmalate (R03898, EC 4.2.1.35). Catalysed by 3-isopropylmalate/(R)-2-methylmalate dehydratase large subunit: LSS_09274; 3-isopropylmalate/(R)-2-methylmalate dehydratase small subunit: leuD.
4. D-erythro-3-Methylmalate => 2-Oxobutanoate. 2-Oxobutanoate + CO2 + NADH + H+ <=> D-erythro-3-Methylmalate + NAD+ (R00994, EC 1.1.1.85). Catalysed by 3-isopropylmalate dehydrogenase: LSS_09539.

Serine biosynthesis, glycerate-3P => serine (module M00020, complete in this genome):
1. 3-Phospho-D-glycerate <=> 3-Phosphonooxypyruvate. 3-Phospho-D-glycerate + NAD+ <=> 3-Phosphonooxypyruvate + NADH + H+ (R01513, EC 1.1.1.95). Catalysed by D-3-phosphoglycerate dehydrogenase / 2-oxoglutarate reductase: LSS_09878.
2. 3-Phosphonooxypyruvate <=> O-Phospho-L-serine. O-Phospho-L-serine + 2-Oxoglutarate <=> 3-Phosphonooxypyruvate + L-Glutamate (R04173, EC 2.6.1.52). Catalysed by phosphoserine aminotransferase: LSS_07734.
3. O-Phospho-L-serine => L-Serine. O-Phospho-L-serine + H2O <=> L-Serine + Orthophosphate (R00582, EC 3.1.3.3). Catalysed by phosphoserine phosphatase: LSS_09514.

Citrate cycle, first carbon oxidation, oxaloacetate => 2-oxoglutarate (module M00010, complete in this genome):
1. Oxaloacetate + Acetyl-CoA => Citrate. Citrate + CoA <=> Acetyl-CoA + H2O + Oxaloacetate (R00351, EC 2.3.3.1). Catalysed by citrate synthase: LSS_00385, gltA (LSS_14154).
2. Citrate => Isocitrate. Citrate <=> cis-Aconitate + H2O (R01325, EC 4.2.1.3). Catalysed by aconitate hydratase A / 2-methylisocitrate dehydratase: LSS_08759. Then: Isocitrate <=> cis-Aconitate + H2O (R01900, EC 4.2.1.3). Catalysed by aconitate hydratase A / 2-methylisocitrate dehydratase: LSS_08759. Alternatively: Citrate <=> Isocitrate (R01324, EC 4.2.1.3). Catalysed by aconitate hydratase A / 2-methylisocitrate dehydratase: LSS_08759.
3. Isocitrate => 2-Oxoglutarate. Isocitrate + NADP+ <=> Oxalosuccinate + NADPH + H+ (R01899, EC 1.1.1.42). Catalysed by isocitrate dehydrogenase: LSS_04926, LSS_08009. Then: Oxalosuccinate <=> 2-Oxoglutarate + CO2 (R00268, EC 1.1.1.42). Catalysed by isocitrate dehydrogenase: LSS_04926, LSS_08009. Alternatively: Isocitrate + NADP+ <=> 2-Oxoglutarate + CO2 + NADPH + H+ (R00267, EC 1.1.1.42). Catalysed by isocitrate dehydrogenase: LSS_04926, LSS_08009.

Proline biosynthesis, glutamate => proline (module M00015, complete in this genome):
1. L-Glutamate => L-Glutamyl 5-phosphate. ATP + L-Glutamate <=> ADP + L-Glutamyl 5-phosphate (R00239, EC 2.7.2.11). Catalysed by glutamate 5-kinase: LSS_03519.
2. L-Glutamyl 5-phosphate => L-Glutamate 5-semialdehyde. L-Glutamate 5-semialdehyde + Orthophosphate + NADP+ <=> L-Glutamyl 5-phosphate + NADPH + H+ (R03313, EC 1.2.1.41). Catalysed by glutamate-5-semialdehyde dehydrogenase: LSS_03514.
3. L-Glutamate 5-semialdehyde => (S)-1-Pyrroline-5-carboxylate. L-Glutamate 5-semialdehyde <=> (S)-1-Pyrroline-5-carboxylate + H2O (R03314). Non-enzymatic.
4. (S)-1-Pyrroline-5-carboxylate => L-Proline. L-Proline + NADP+ <=> (S)-1-Pyrroline-5-carboxylate + NADPH + H+ (R01251, EC 1.5.1.2). Catalysed by pyrroline-5-carboxylate reductase: LSS_14607.

Arginine biosynthesis, ornithine => arginine (module M00844, complete in this genome):
1. Carbamoyl phosphate + L-Ornithine => L-Citrulline. Carbamoyl phosphate + L-Ornithine <=> Orthophosphate + L-Citrulline (R01398, EC 2.1.3.3). Catalysed by ornithine carbamoyltransferase: LSS_01682.
2. L-Citrulline + L-Aspartate => N-(L-Arginino)succinate. ATP + L-Citrulline + L-Aspartate <=> AMP + Diphosphate + N-(L-Arginino)succinate (R01954, EC 6.3.4.5). Catalysed by argininosuccinate synthase: LSS_06270.
3. N-(L-Arginino)succinate => L-Arginine + Fumarate. N-(L-Arginino)succinate <=> Fumarate + L-Arginine (R01086, EC 4.3.2.1). Catalysed by argininosuccinate lyase: LSS_09169.

Cysteine biosynthesis, serine => cysteine (module M00021, complete in this genome):
1. L-Serine => O-Acetyl-L-serine. L-Serine + Acetyl-CoA <=> O-Acetyl-L-serine + CoA (R00586, EC 2.3.1.30). Catalysed by serine O-acetyltransferase: LSS_14406.
2. O-Acetyl-L-serine + Hydrogen sulfide => L-Cysteine. O-Acetyl-L-serine + Hydrogen sulfide <=> L-Cysteine + Acetate (R00897, EC 2.5.1.47). Catalysed by cysteine synthase: LSS_09284, LSS_17030, LSS_19203.

Methionine biosynthesis, aspartate => homoserine => methionine (module M00017, partly present):
1. L-Aspartate => 4-Phospho-L-aspartate. Reaction R00480 (LSS_17630), as in step 1 of module M00527.
2. 4-Phospho-L-aspartate => L-Aspartate 4-semialdehyde. Reaction R02291 (LSS_08689), as in step 2 of module M00527.
3. L-Aspartate 4-semialdehyde => L-Homoserine. Reaction R01773 (LSS_05121), as in step 3 of module M00018. Alternatively: Reaction R01775 (LSS_05121), as in step 3 of module M00018.
4. L-Homoserine => O-Succinyl-L-homoserine. Succinyl-CoA + L-Homoserine <=> CoA + O-Succinyl-L-homoserine (R01777, EC 2.3.1.46). Catalysed by homoserine O-acetyltransferase/O-succinyltransferase: LSS_09104.
5. O-Succinyl-L-homoserine => L-Cystathionine. O-Succinyl-L-homoserine + L-Cysteine <=> L-Cystathionine + Succinate (R03260, EC 2.5.1.48). Catalysed by cystathionine gamma-synthase: LSS_18019.
6. From the product of step 3: L-Homoserine => O-Phospho-L-homoserine. Reaction R01771 (LSS_09459), as in step 4 of module M00018.
7. O-Phospho-L-homoserine => L-Cystathionine. Reaction R13363. No gene is listed for this step.
8. L-Cystathionine => L-Homocysteine. Reaction R01286. No gene is listed for this step.
9. L-Homocysteine => L-Methionine. 5-Methyltetrahydrofolate + L-Homocysteine <=> Tetrahydrofolate + L-Methionine (R00946, EC 2.1.1.13). Catalysed by 5-methyltetrahydrofolate--homocysteine methyltransferase: LSS_07634.

Histidine biosynthesis, PRPP => histidine (module M00026, partly present):
1. 5-Phospho-alpha-D-ribose 1-diphosphate => 1-(5-Phospho-D-ribosyl)-ATP. 1-(5-Phospho-D-ribosyl)-ATP + Diphosphate <=> ATP + 5-Phospho-alpha-D-ribose 1-diphosphate (R01071, EC 2.4.2.17). Catalysed by ATP phosphoribosyltransferase: hisG (LSS_02964); ATP phosphoribosyltransferase regulatory subunit: LSS_01049.
2. 1-(5-Phospho-D-ribosyl)-ATP => Phosphoribosyl-AMP. 1-(5-Phospho-D-ribosyl)-ATP + H2O <=> Phosphoribosyl-AMP + Diphosphate (R04035, EC 3.6.1.31). Catalysed by phosphoribosyl-ATP pyrophosphohydrolase: LSS_00075.
3. Phosphoribosyl-AMP => 5-(5-Phospho-D-ribosylaminoformimino)-1-(5-phosphoribosyl)-imidazole-4-carboxamide. Phosphoribosyl-AMP + H2O <=> 5-(5-Phospho-D-ribosylaminoformimino)-1-(5-phosphoribosyl)-imidazole-4-carboxamide (R04037, EC 3.5.4.19). Catalysed by phosphoribosyl-AMP cyclohydrolase: LSS_06974.
4. 5-(5-Phospho-D-ribosylaminoformimino)-1-(5-phosphoribosyl)-imidazole-4-carboxamide <=> N-(5'-Phospho-D-1'-ribulosylformimino)-5-amino-1-(5''-phospho-D-ribosyl)-4-imidazolecarboxamide (R04640, EC 5.3.1.16). Catalysed by phosphoribosylformimino-5-aminoimidazole carboxamide ribotide isomerase: LSS_06030.
5. N-(5'-Phospho-D-1'-ribulosylformimino)-5-amino-1-(5''-phospho-D-ribosyl)-4-imidazolecarboxamide => D-erythro-1-(Imidazol-4-yl)glycerol 3-phosphate. N-(5'-Phospho-D-1'-ribulosylformimino)-5-amino-1-(5''-phospho-D-ribosyl)-4-imidazolecarboxamide + L-Glutamine <=> D-erythro-1-(Imidazol-4-yl)glycerol 3-phosphate + 1-(5'-Phosphoribosyl)-5-amino-4-imidazolecarboxamide + L-Glutamate (R04558, EC 4.3.2.10). Catalysed by imidazole glycerol-phosphate synthase subunit HisF: LSS_11970, LSS_16481; imidazole glycerol-phosphate synthase subunit HisH: hisH (LSS_06025), LSS_16486.
6. D-erythro-1-(Imidazol-4-yl)glycerol 3-phosphate => 3-(Imidazol-4-yl)-2-oxopropyl phosphate. D-erythro-1-(Imidazol-4-yl)glycerol 3-phosphate <=> 3-(Imidazol-4-yl)-2-oxopropyl phosphate + H2O (R03457, EC 4.2.1.19). Catalysed by imidazoleglycerol-phosphate dehydratase: LSS_06020.
7. 3-(Imidazol-4-yl)-2-oxopropyl phosphate => L-Histidinol phosphate. L-Histidinol phosphate + 2-Oxoglutarate <=> 3-(Imidazol-4-yl)-2-oxopropyl phosphate + L-Glutamate (R03243, EC 2.6.1.9). Catalysed by histidinol-phosphate aminotransferase: LSS_16261.
8. L-Histidinol phosphate => L-Histidinol. Reaction R03013. No gene is listed for this step.
9. L-Histidinol => L-Histidinal. L-Histidinol + NAD+ <=> L-Histidinal + NADH + H+ (R03012, EC 1.1.1.23). Catalysed by histidinol dehydrogenase: LSS_11925.
10. L-Histidinal => L-Histidine. L-Histidinal + H2O + NAD+ <=> L-Histidine + NADH + H+ (R01163, EC 1.1.1.23). Catalysed by histidinol dehydrogenase: LSS_11925.

Shikimate pathway, phosphoenolpyruvate + erythrose-4P => chorismate (module M00022, partly present):
1. Phosphoenolpyruvate + D-Erythrose 4-phosphate => 2-Dehydro-3-deoxy-D-arabino-heptonate 7-phosphate. Phosphoenolpyruvate + D-Erythrose 4-phosphate + H2O <=> 2-Dehydro-3-deoxy-D-arabino-heptonate 7-phosphate + Orthophosphate (R01826, EC 2.5.1.54). Catalysed by 3-deoxy-7-phosphoheptulonate synthase: LSS_11220.
2. 2-Dehydro-3-deoxy-D-arabino-heptonate 7-phosphate => 3-Dehydroquinate. 2-Dehydro-3-deoxy-D-arabino-heptonate 7-phosphate <=> 3-Dehydroquinate + Orthophosphate (R03083, EC 4.2.3.4). Catalysed by 3-dehydroquinate synthase: LSS_17065.
3. 3-Dehydroquinate => 3-Dehydroshikimate. 3-Dehydroquinate <=> 3-Dehydroshikimate + H2O (R03084, EC 4.2.1.10). Catalysed by 3-dehydroquinate dehydratase I: LSS_14306.
4. 3-Dehydroshikimate => Shikimate. Reaction R02413. No gene is listed for this step.
5. Shikimate => Shikimate 3-phosphate. ATP + Shikimate <=> ADP + Shikimate 3-phosphate (R02412, EC 2.7.1.71). Catalysed by shikimate kinase: LSS_07569.
6. Shikimate 3-phosphate => 5-O-(1-Carboxyvinyl)-3-phosphoshikimate. Phosphoenolpyruvate + Shikimate 3-phosphate <=> Orthophosphate + 5-O-(1-Carboxyvinyl)-3-phosphoshikimate (R03460, EC 2.5.1.19). Catalysed by 3-phosphoshikimate 1-carboxyvinyltransferase: LSS_02984.
7. 5-O-(1-Carboxyvinyl)-3-phosphoshikimate => Chorismate. 5-O-(1-Carboxyvinyl)-3-phosphoshikimate <=> Chorismate + Orthophosphate (R01714, EC 4.2.3.5). Catalysed by chorismate synthase: LSS_06180.

Glycolysis, core module involving three-carbon compounds (module M00002, partly present):
1. Glycerone phosphate <=> D-Glyceraldehyde 3-phosphate. D-Glyceraldehyde 3-phosphate <=> Glycerone phosphate (R01015, EC 5.3.1.1). Catalysed by triosephosphate isomerase (TIM): LSS_16975.
2. D-Glyceraldehyde 3-phosphate <=> 3-Phospho-D-glyceroyl phosphate. D-Glyceraldehyde 3-phosphate + Orthophosphate + NAD+ <=> 3-Phospho-D-glyceroyl phosphate + NADH + H+ (R01061, EC 1.2.1.12). Catalysed by glyceraldehyde 3-phosphate dehydrogenase (phosphorylating): LSS_16990.
3. 3-Phospho-D-glyceroyl phosphate <=> 3-Phospho-D-glycerate. ATP + 3-Phospho-D-glycerate <=> ADP + 3-Phospho-D-glyceroyl phosphate (R01512, EC 2.7.2.3). Catalysed by phosphoglycerate kinase: pgk (LSS_16985).
4. 3-Phospho-D-glycerate <=> 2-Phospho-D-glycerate. Reaction R01518. No gene is listed for this step.
5. 2-Phospho-D-glycerate <=> Phosphoenolpyruvate. 2-Phospho-D-glycerate <=> Phosphoenolpyruvate + H2O (R00658, EC 4.2.1.11). Catalysed by enolase 1/2/3: eno (LSS_12182).
6. Phosphoenolpyruvate => Pyruvate. ATP + Pyruvate <=> ADP + Phosphoenolpyruvate (R00200, EC 2.7.1.40). Catalysed by pyruvate kinase: LSS_05693, LSS_08699.

Tyrosine biosynthesis, chorismate => HPP => tyrosine (module M00025, partly present):
1. Chorismate <=> Prephenate (R01715, EC 5.4.99.5). Catalysed by chorismate mutase / prephenate dehydratase: LSS_02994.
2. Prephenate => 3-(4-Hydroxyphenyl)pyruvate. Prephenate + NAD+ <=> 3-(4-Hydroxyphenyl)pyruvate + CO2 + NADH + H+ (R01728, EC 1.3.1.12). Catalysed by prephenate dehydrogenase: LSS_02989.
3. 3-(4-Hydroxyphenyl)pyruvate => L-Tyrosine. L-Tyrosine + 2-Oxoglutarate <=> 3-(4-Hydroxyphenyl)pyruvate + L-Glutamate (R00734, EC 2.6.1.1, 2.6.1.9). Catalysed by aspartate aminotransferase: LSS_09439; histidinol-phosphate aminotransferase: LSS_16261.

Further reactions:
- N-Succinyl-2-L-amino-6-oxoheptanedioate => N-Succinyl-LL-2,6-diaminoheptanedioate. N-Succinyl-LL-2,6-diaminoheptanedioate + 2-Oxoglutarate <=> N-Succinyl-2-L-amino-6-oxoheptanedioate + L-Glutamate (R04475, EC 2.6.1.17). Catalysed by acetylornithine/N-succinyldiaminopimelate aminotransferase: LSS_09544.
- D-Fructose 6-phosphate <=> D-Fructose 1,6-bisphosphate. ATP + D-Fructose 6-phosphate <=> ADP + D-Fructose 1,6-bisphosphate (R00756, EC 2.7.1.11). Catalysed by 6-phosphofructokinase 1: LSS_07619.
- D-Fructose 1,6-bisphosphate <=> D-Glyceraldehyde 3-phosphate. D-Fructose 1,6-bisphosphate <=> Glycerone phosphate + D-Glyceraldehyde 3-phosphate (R01068, EC 4.1.2.13). Catalysed by fructose-bisphosphate aldolase, class I: LSS_19193.
- Prephenate => Phenylpyruvate. Prephenate <=> Phenylpyruvate + H2O + CO2 (R01373, EC 4.2.1.51). Catalysed by chorismate mutase / prephenate dehydratase: LSS_02994.
- Phenylpyruvate => L-Phenylalanine. L-Phenylalanine + 2-Oxoglutarate <=> Phenylpyruvate + L-Glutamate (R00694, EC 2.6.1.1, 2.6.1.9). Catalysed by aspartate aminotransferase: LSS_09439; histidinol-phosphate aminotransferase: LSS_16261.
- L-Arogenate => L-Phenylalanine. L-Arogenate <=> L-Phenylalanine + H2O + CO2 (R00691, EC 4.2.1.51). Catalysed by chorismate mutase / prephenate dehydratase: LSS_02994.
- D-Ribose 5-phosphate => 5-Phospho-alpha-D-ribose 1-diphosphate. ATP + D-Ribose 5-phosphate <=> AMP + 5-Phospho-alpha-D-ribose 1-diphosphate (R01049, EC 2.7.6.1). Catalysed by ribose-phosphate pyrophosphokinase: LSS_19905.
- 3-Methyl-2-oxobutanoic acid => alpha-Isopropylmalate. alpha-Isopropylmalate + CoA <=> Acetyl-CoA + 3-Methyl-2-oxobutanoic acid + H2O (R01213, EC 2.3.3.13). Catalysed by 2-isopropylmalate synthase: LSS_05468, LSS_13524.
- alpha-Isopropylmalate => (2R,3S)-3-Isopropylmalate. (2R,3S)-3-Isopropylmalate <=> alpha-Isopropylmalate (R10170, EC 4.2.1.33). Catalysed by 3-isopropylmalate/(R)-2-methylmalate dehydratase large subunit: LSS_09274; 3-isopropylmalate/(R)-2-methylmalate dehydratase small subunit: leuD.
- (2R,3S)-3-Isopropylmalate => 4-Methyl-2-oxopentanoate. (2R,3S)-3-Isopropylmalate + NAD+ <=> 4-Methyl-2-oxopentanoate + CO2 + NADH + H+ (R10052, EC 1.1.1.85). Catalysed by 3-isopropylmalate dehydrogenase: LSS_09539.
- L-Aspartate <=> Oxaloacetate. L-Aspartate + 2-Oxoglutarate <=> Oxaloacetate + L-Glutamate (R00355, EC 2.6.1.1). Catalysed by aspartate aminotransferase: LSS_09439.
- L-Glutamate => L-Glutamine. ATP + L-Glutamate + Ammonia <=> ADP + Orthophosphate + L-Glutamine (R00253, EC 6.3.1.2). Catalysed by glutamine synthetase: glnA (LSS_01402).
- L-Glutamine => L-Glutamate. 2 L-Glutamate + NADP+ <=> L-Glutamine + 2-Oxoglutarate + NADPH + H+ (R00114, EC 1.4.1.13). Catalysed by glutamate synthase (NADPH) large chain: LSS_15966.
- Glycine <=> L-Serine. 5,10-Methylenetetrahydrofolate + Glycine + H2O <=> Tetrahydrofolate + L-Serine (R00945, EC 2.1.2.1). Catalysed by glycine hydroxymethyltransferase: glyA (LSS_03399).
- 2-Oxoglutarate <=> L-Glutamate. L-Alanine + 2-Oxoglutarate <=> Pyruvate + L-Glutamate (R00258, EC 2.6.1.2). Catalysed by alanine-synthesizing transaminase: LSS_08039.
- (S)-1-Pyrroline-5-carboxylate => L-Proline. L-Proline + NAD+ <=> (S)-1-Pyrroline-5-carboxylate + NADH + H+ (R01248, EC 1.5.1.2). Catalysed by pyrroline-5-carboxylate reductase: LSS_14607.
- O-Phospho-L-serine => L-Cysteine. O-Phospho-L-serine + Hydrogen sulfide <=> L-Cysteine + Orthophosphate (R07274, EC 2.5.1.47). Catalysed by cysteine synthase: LSS_09284, LSS_17030, LSS_19203.
- L-Histidinol => L-Histidine. L-Histidinol + 2 NAD+ + H2O <=> L-Histidine + 2 NADH + 2 H+ (R01158, EC 1.1.1.23). Catalysed by histidinol dehydrogenase: LSS_11925.
- L-Leucine <=> 4-Methyl-2-oxopentanoate. L-Leucine + 2-Oxoglutarate <=> 4-Methyl-2-oxopentanoate + L-Glutamate (R01090, EC 2.6.1.42). Catalysed by branched-chain amino acid aminotransferase: LSS_15386.

Modules complete in this genome:
- Lysine biosynthesis, DAP aminotransferase pathway, aspartate => lysine (M00527)
- Valine/isoleucine biosynthesis, pyruvate => valine / 2-oxobutanoate => isoleucine (M00019)
- Serine biosynthesis, glycerate-3P => serine (M00020)
- Cysteine biosynthesis, serine => cysteine (M00021)
- Tryptophan biosynthesis, chorismate => tryptophan (M00023)
- Ornithine biosynthesis, glutamate => ornithine (M00028)
- Citrate cycle, first carbon oxidation, oxaloacetate => 2-oxoglutarate (M00010)
- PRPP biosynthesis, ribose-5P => PRPP (M00005)
- Pentose phosphate pathway, non-oxidative phase, fructose-6P => ribose-5P (M00007)
- Proline biosynthesis, glutamate => proline (M00015)
- Threonine biosynthesis, aspartate => homoserine => threonine (M00018)
- Isoleucine biosynthesis, pyruvate => 2-oxobutanoate (M00535)
- Leucine biosynthesis, 2-oxoisovalerate => 2-oxoisocaproate (M00432)
- Arginine biosynthesis, ornithine => arginine (M00844)
